Mergem of Model Exported from COBRA Toolbox translated to bigg (mergem v1.1.0) (felipeg210303/Bacillus_GEMs_Paper): Propanoate metabolism
Organism: Bacillus subtilis subsp. subtilis str. 168
4 reactions and 4 genes.
The model file names no subsystems; reactions are grouped by the subsystem or pathway that their identifiers have in BiGG, VMH, KEGG or MetaCyc, so a group may be only a fragment of its pathway.

- H+|h+ + Orthophosphate|Phosphate|Phosphoric acid|Orthophosphoric acid|phosphate|pi + Propanoyl-CoA|Propionyl-CoA|Propionyl coenzyme A|propionyl-CoA|propionyl-coa ⇌ CoA|Coenzyme A|CoA-SH|CoenzymeA|coA|coenzyme a + Propanoyl phosphate|Propionyl phosphate in the unknown or cytosol or extracellular. Phosphate acetyltransferase (EC 2.3.1.8) (EC 2.3.1.222), encoded by pta.
- Acetoacetate|3-Oxobutanoic acid|beta-Ketobutyric acid|Acetoacetic acid|acetoacetate + ATP|Adenosine 5'-triphosphate|atp + CoA|Coenzyme A|CoA-SH|CoenzymeA|coA|coenzyme a + H+|h+ → Acetoacetyl-CoA|Acetoacetyl coenzyme A|3-Acetoacetyl-CoA|acetoacetyl-CoA|acetoacetyl-coa + AMP|Adenosine 5'-monophosphate|Adenylic acid|Adenylate|5'-AMP|5'-Adenylic acid|5'-Adenosine monophosphate|Adenosine 5'-phosphate|amp + Pyrophosphate|Pyrophosphoric acid|Diphosphate|PPi|diphosphate|pyrophosphate in the unknown or cytosol or extracellular. Acetoacetyl-CoA synthetase [leucine] (EC 6.2.1.16)|Long-chain-fatty-acid--CoA ligase (EC 6.2.1.3), encoded by ldeI.
- H2O|Water|HO-|OH-|h2o + Oxaloacetate|Oxalacetic acid|Oxaloacetic acid|2-Oxobutanedioic acid|Oxosuccinic acid|keto-Oxaloacetate|oxaloacetate + Propanoyl-CoA|Propionyl-CoA|Propionyl coenzyme A|propionyl-CoA|propionyl-coa → 2-Methylcitrate|2-Hydroxybutane-1,2,3-tricarboxylate|(2R,3S)-2-Hydroxybutane-1,2,3-tricarboxylate|2-methyl-citrate|2-methylcitrate + CoA|Coenzyme A|CoA-SH|CoenzymeA|coA|coenzyme a + H+|h+ in the unknown or cytosol or extracellular. 2-methylcitrate synthase (EC 2.3.3.5), encoded by mmgD.
- 2-Methylcitrate|2-Hydroxybutane-1,2,3-tricarboxylate|(2R,3S)-2-Hydroxybutane-1,2,3-tricarboxylate|2-methyl-citrate|2-methylcitrate ⇌ (Z)-But-2-ene-1,2,3-tricarboxylate|2-methyl-cis-aconitase|cis-2-Methylaconitate + H2O|Water|HO-|OH-|h2o in the unknown or cytosol or extracellular. 2-methylcitrate dehydratase (EC 4.2.1.79), encoded by mmgE.